NAD and NADP cofactor biosynthesis global in an organism or community that the file does not name
Subsystem of AAA028N15Balanced (celawson87/reverseEcology), a genome-scale metabolic model of an organism or community that the file does not name. It holds 3 reactions and 3 genes.

reaction | equation | compartment | EC | gene rule | PMID
rxn10060: NAD kinase (dTTP) | TTP + NAD <-> NADP + dTDP | cytoplasm | 2.7.1.23 | kb|g.236167.CDS.765 | -
rxn00077: ATP:NAD+ 2'-phosphotransferase | ATP + NAD <-> ADP + NADP | cytoplasm | 2.7.1.23 | kb|g.236167.CDS.765 | -
rxn00190: Deamido-NAD+:L-glutamine amido-ligase (AMP-forming) | H2O + ATP + L-Glutamine + Deamido-NAD -> PPi + NAD + L-Glutamate + AMP | cytoplasm | 6.3.5.1 | kb|g.236167.CDS.732 or kb|g.236167.CDS.734 | -